One subsystem of 397_or_mb1_mdr_rdr_dp_mb2_lib_bz_fix (JorgeAEP/JorgeEspejel_MasterThesis), a genome-scale metabolic model of an organism or community that the file does not name: 4 reactions and 1 gene.
The model file names no subsystems; reactions are grouped by the subsystem or pathway that their identifiers have in BiGG, VMH, KEGG or MetaCyc, so a group may be only a fragment of its pathway.

1. Chorismate transport inout via proton symport
   Chorismate [extracellular space] + H+ [extracellular space] => Chorismate [cytosol] + H+ [cytosol]

2. GALt2_3
   Beta D-Galactose [extracellular space] + H+ [extracellular space] => Beta D-Galactose [cytosol] + H+ [cytosol]

3. D sorbitol transport in via proton symport
   H+ [extracellular space] + D-Sorbitol [extracellular space] => H+ [cytosol] + D-Sorbitol [cytosol]

4. Major Facilitator(MFS) TCDB:2.A.1.14.6
   Sodium [extracellular space] + Phosphate [extracellular space] => Sodium [cytosol] + Phosphate [cytosol]
   Genes: NHOLFE_00880

Subsystem: Secondary transporters